AGORA2 Escherichia coli KTE81: Phenylalanine metabolism
Organism: Escherichia coli KTE81
34 reactions and 40 genes.

- 3-hydroxycinnamic acid + H+ + NADH + O2 -> 2,3-dihydroxicinnamic acid + H2O + NAD+ in the cytosol. 3-hydroxycinnamate hydroxylase (EC 1.14.13.-), encoded by A1UY_RS16805.
- 2,3-dihydroxicinnamic acid + O2 -> H+ + 2-hydroxy-6-ketononatrienedioate in the cytosol. 2,3-dihydroxycinnamate 1,2-dioxygenase (EC 1.13.11.16), encoded by A1UY_RS16800.
- H2O + 2-hydroxy-6-ketononatrienedioate -> Fumarate + H+ + 2-Oxopent-4-enoate in the cytosol. 2-hydroxy-6-ketononotrienedioate hydrolase (EC 3.7.1.14), encoded by A1UY_RS16795.
- H2O + 2-Oxopent-4-enoate -> 4-Hydroxy-2-oxopentanoate in the cytosol. 2-oxopent-4-enoate hydratase (EC 4.2.1.80), encoded by WP_000160710.1 or A1UY_RS16790.
- 4-Hydroxy-2-oxopentanoate -> Acetaldehyde + Pyruvate in the cytosol. 4-hydroxy-2-oxopentanoate aldolase (EC 4.1.3.39), encoded by (WP_001013499.1 or A1UY_RS16780) or (A1UY_RS16780 or WP_001013499.1).
- 3-(3-hydroxy-phenyl)propionate + H+ + NADH + O2 -> 3-(2,3-Dihydroxyphenyl)propanoate + H2O + NAD+ in the cytosol. 3-(3-hydroxy-phenyl)propionate hydroxylase (EC 1.14.13.-), encoded by A1UY_RS16805.
- 3-(2,3-Dihydroxyphenyl)propanoate + O2 -> H+ + 2-Hydroxy-6-oxonona-2,4-diene-1,9-dioate in the cytosol. 2,3-dihydroxypheylpropionate 1,2-dioxygenase (EC 1.13.11.16), encoded by A1UY_RS16800.
- H2O + 2-Hydroxy-6-oxonona-2,4-diene-1,9-dioate -> H+ + 2-Oxopent-4-enoate + Succinate in the cytosol. 2-hydroxy-6-ketonona-2,4-dienedioic acid hydrolase (EC 3.7.1.-), encoded by A1UY_RS16795.
- trans-Cinnamate + H+ + NADH + O2 -> cis-3-(3-carboxyethenyl)-3,5-cyclohexadiene-1,2-diol + NAD+ in the cytosol. Cinnamate dioxygenase (EC 1.14.12.19, 1.14.12.-), encoded by A1UY_RS06575 or A1UY_RS06570.
- cis-3-(3-carboxyethenyl)-3,5-cyclohexadiene-1,2-diol + NAD+ -> 2,3-dihydroxicinnamic acid + H+ + NADH in the cytosol. 2,3-dihydroxycinnamate dehydrogenase (EC 1.3.1.87), encoded by A1UY_RS06560.
- D-Erythrose 4-phosphate + H2O + Phosphoenolpyruvate -> 2-Dehydro-3-deoxy-D-arabino-heptonate 7-phosphate + phosphate in the cytosol. 3-deoxy-D-arabino-heptulosonate 7-phosphate synthetase (EC 4.1.2.15), encoded by (A1UY_RS10650 or A1UY_RS06275 or A1UY_RS15050) and unknown genes.
- 2-Dehydro-3-deoxy-D-arabino-heptonate 7-phosphate -> 3-Dehydroquinate + phosphate in the cytosol. 3-dehydroquinate synthase (EC 4.2.3.4), encoded by WP_000439848.1 or A1UY_RS02560.
- 3-Dehydroquinate -> 3-Dehydroshikimate + H2O in the cytosol. 3-dehydroquinate dehydratase, irreversible (EC 4.2.1.10), encoded by A1UY_RS10705.
- 3-Dehydroshikimate + H+ + NADPH <-> NADP+ + Shikimate in the cytosol. shikimate dehydrogenase (EC 1.1.1.25), encoded by A1UY_RS03100 or A1UY_RS10710 or WP_000451243.1 or WP_000383469.1.
- NAD+ + Shikimate <-> 3-Dehydroshikimate + H+ + NADH in the cytosol. shikimate:NAD+ 3-oxidoreductase, encoded by WP_000383469.1.
- ATP + Shikimate -> ADP + H+ + Shikimate 5-phosphate in the cytosol. shikimate kinase (EC 2.7.1.71), encoded by 1182688.3.4052_1.peg.
- Phosphoenolpyruvate + Shikimate 5-phosphate <-> 5-O-(1-Carboxyvinyl)-3-phosphoshikimate + phosphate in the cytosol. 3-phosphoshikimate 1-carboxyvinyltransferase (EC 2.5.1.19), encoded by 1182688.3.1559_6.peg.
- 5-O-(1-Carboxyvinyl)-3-phosphoshikimate -> chorismate + phosphate in the cytosol. chorismate synthase (EC 4.2.3.5), encoded by 1182688.3.3002_9.peg.
- chorismate -> Prephenate in the cytosol. chorismate mutase (EC 5.4.99.5), encoded by 1182688.3.1142_10.peg or 1182688.3.3261_10_13.peg or 1182688.3.3262_10_23.peg.
- L-Arogenate + 2-Oxoglutarate <-> L-glutamate + Prephenate in the cytosol. L-arogenate aminotransferase, encoded by A1UY_RS04080 or WP_001301395.1.
- 2-Oxoglutarate + L-phenylalanine <-> L-glutamate + keto-phenylpyruvate in the cytosol. Phenylalanine Transaminase (EC 2.6.1.1, 2.6.1.42, 2.6.1.5, 2.6.1.57, 2.6.1.58, 2.6.1.9), encoded by 1182688.3.1579_21.peg or 1182688.3.2689_20.peg or 1182688.3.285_16.peg or 1182688.3.613_21.peg or 1182688.3.615_21.peg.
- O2 + keto-phenylpyruvate -> 2-Hydroxyphenylacetate + CO2 in the cytosol. Phenylpyruvate:Oxygen Oxidoreductase (Hydroxylating, Decarboxylating) (EC 1.13.11.27), encoded by A1UY_RS19525 or A1UY_RS19525.
- L-Arogenate + Oxaloacetate <-> L-aspartate + Prephenate in the cytosol. L-arogenate:2-oxoglutarate aminotransferase (EC 2.6.1.57), encoded by 1182688.3.1579_21.peg or 1182688.3.2689_20.peg or 1182688.3.285_16.peg or 1182688.3.613_21.peg or 1182688.3.615_21.peg.
- H+ + Prephenate -> CO2 + H2O + keto-phenylpyruvate in the cytosol. prephenate dehydratase (EC 4.2.1.51), encoded by 1182688.3.3261_10_13.peg.
- NADP+ + Quinate <-> 3-Dehydroquinate + H+ + NADPH in the cytosol. L-quinate:NADP+ 3-oxidoreductase, encoded by WP_000383469.1.
- NAD+ + Quinate <-> 3-Dehydroquinate + H+ + NADH in the cytosol. Quinate:NAD+ 5-oxidoreductase, encoded by WP_000383469.1.
- H+ + Melilotate + NADH + O2 -> 3-(2,3-Dihydroxyphenyl)propanoate + H2O + NAD+ in the cytosol. Melilotate 3-monooxygenase (EC 1.14.13.4), encoded by A1UY_RS16805.
- H+ + L-phenylalanine -> CO2 + 2-phenylethanamine in the cytosol. L-Phenylalanine Carboxy-Lyase (EC 4.1.1.28, 4.1.1.53), encoded by WP_001005586.1 or A1UY_RS20830.
- H+ + NADH + O2 + Phenylpropanoate -> cis-3-(3-carboxyethyl)-3,5-cyclohexadiene-1,2-diol + NAD+ in the cytosol. Phenylpropanoate Dioxygenase (EC 1.14.12.19), encoded by A1UY_RS06575 or A1UY_RS06570 or (A1UY_RS06565 and A1UY_RS06555).
- cis-3-(3-carboxyethyl)-3,5-cyclohexadiene-1,2-diol + NAD+ -> 3-(2,3-Dihydroxyphenyl)propanoate + H+ + NADH in the cytosol. 2,3-dihydroxyphenylpropionate dehydrogenase (EC 1.3.1.87), encoded by A1UY_RS06560.
- H2O + NAD+ + phenylacetaldehyde -> 2 H+ + NADH + phenylacetate in the cytosol. Phenylacetaldehyde:NAD+ Oxidoreductase Phenylalanine Metabolism Styrene Degradation (EC 1.2.1.5), encoded by A1UY_RS12190.
- ATP + CoA + phenylacetate -> AMP + phenylacetyl-CoA(4-) + Diphosphate in the cytosol. Phenylacetate Coenzyme A Ligase (EC 6.2.1.30), encoded by A1UY_RS12120.
- H2O + O2 + phenylacetyl-CoA(4-) -> cis-dihydrodiol derivative of phenylacetyl-CoA in the cytosol. predicted multicomponent oxygenase/reductase subunit for phenylacetic acid degradation (EC 1.14.13.149), no gene assigned.
- CoA + cis-dihydrodiol derivative of phenylacetyl-CoA + H2O -> Acetyl-CoA + 3-hydroxyadipyl-CoA in the cytosol. Beta-ketoadipyl-CoA thiolase (EC 2.3.1.16), no gene assigned.

Genes: A1UY_RS16805, 1182688.3.1142_10.peg, 1182688.3.3261_10_13.peg, 1182688.3.3262_10_23.peg, 1182688.3.3002_9.peg, A1UY_RS06575, A1UY_RS06570, A1UY_RS10650, A1UY_RS06275, A1UY_RS15050, A1UY_RS06560, A1UY_RS16800, WP_000439848.1, A1UY_RS02560, A1UY_RS10705, A1UY_RS16795, WP_001013499.1, A1UY_RS16780, A1UY_RS04080, WP_001301395.1, 1182688.3.1579_21.peg, 1182688.3.2689_20.peg, 1182688.3.285_16.peg, 1182688.3.613_21.peg, 1182688.3.615_21.peg, WP_000160710.1, A1UY_RS16790, A1UY_RS12120, WP_001005586.1, A1UY_RS20830, A1UY_RS19525, A1UY_RS06565, A1UY_RS06555, 1182688.3.1559_6.peg, WP_000383469.1, A1UY_RS03100, A1UY_RS10710, WP_000451243.1, 1182688.3.4052_1.peg, A1UY_RS12190